# Metabolic pathways - Chromobacterium vaccinii (part 2 of 8)
KEGG pathway cvc01100
Organism: Chromobacterium vaccinii (Prokaryotes > Bacteria > Betaproteobacteria > Chromobacterium)
Projected from a reference pathway through KEGG orthologs, so not all of it need apply to this organism.
Only part of this genome's gene assignments is listed here.

[Lysine biosynthesis, succinyl-DAP pathway, aspartate => lysine (module M00016, complete in this genome)]
1. L-Aspartate <=> 4-Phospho-L-aspartate. ATP + L-Aspartate <=> ADP + 4-Phospho-L-aspartate (R00480, EC 2.7.2.4). Catalysed by aspartate kinase: BKX93_18150.
2. 4-Phospho-L-aspartate <=> L-Aspartate 4-semialdehyde. L-Aspartate 4-semialdehyde + Orthophosphate + NADP+ <=> 4-Phospho-L-aspartate + NADPH + H+ (R02291, EC 1.2.1.11). Catalysed by aspartate-semialdehyde dehydrogenase: BKX93_04355, BKX93_04360.
3. L-Aspartate 4-semialdehyde <=> (2S,4S)-4-Hydroxy-2,3,4,5-tetrahydrodipicolinate. L-Aspartate 4-semialdehyde + Pyruvate <=> (2S,4S)-4-Hydroxy-2,3,4,5-tetrahydrodipicolinate + H2O (R10147, EC 4.3.3.7). Catalysed by 4-hydroxy-tetrahydrodipicolinate synthase: BKX93_00480, BKX93_08765.
4. (2S,4S)-4-Hydroxy-2,3,4,5-tetrahydrodipicolinate <=> 2,3,4,5-Tetrahydrodipicolinate. 2,3,4,5-Tetrahydrodipicolinate + NAD+ + H2O <=> (2S,4S)-4-Hydroxy-2,3,4,5-tetrahydrodipicolinate + NADH + H+ (R04198, EC 1.17.1.8). Catalysed by 4-hydroxy-tetrahydrodipicolinate reductase: BKX93_22270. Alternatively: 2,3,4,5-Tetrahydrodipicolinate + NADP+ + H2O <=> (2S,4S)-4-Hydroxy-2,3,4,5-tetrahydrodipicolinate + NADPH + H+ (R04199, EC 1.17.1.8). Catalysed by 4-hydroxy-tetrahydrodipicolinate reductase: BKX93_22270.
5. 2,3,4,5-Tetrahydrodipicolinate <=> N-Succinyl-2-L-amino-6-oxoheptanedioate. Succinyl-CoA + 2,3,4,5-Tetrahydrodipicolinate + H2O <=> CoA + N-Succinyl-2-L-amino-6-oxoheptanedioate (R04365, EC 2.3.1.117). Catalysed by 2,3,4,5-tetrahydropyridine-2,6-dicarboxylate N-succinyltransferase: BKX93_13150.
6. N-Succinyl-2-L-amino-6-oxoheptanedioate <=> N-Succinyl-LL-2,6-diaminoheptanedioate. N-Succinyl-LL-2,6-diaminoheptanedioate + 2-Oxoglutarate <=> N-Succinyl-2-L-amino-6-oxoheptanedioate + L-Glutamate (R04475, EC 2.6.1.17). Catalysed by N-succinyldiaminopimelate aminotransferase: BKX93_13145.
7. N-Succinyl-LL-2,6-diaminoheptanedioate <=> LL-2,6-Diaminoheptanedioate. N-Succinyl-LL-2,6-diaminoheptanedioate + H2O <=> Succinate + LL-2,6-Diaminoheptanedioate (R02734, EC 3.5.1.18). Catalysed by succinyl-diaminopimelate desuccinylase: BKX93_20290.
8. LL-2,6-Diaminoheptanedioate <=> meso-2,6-Diaminoheptanedioate (R02735, EC 5.1.1.7). Catalysed by diaminopimelate epimerase: BKX93_03465.
9. meso-2,6-Diaminoheptanedioate <=> L-Lysine. meso-2,6-Diaminoheptanedioate <=> L-Lysine + CO2 (R00451, EC 4.1.1.20). Catalysed by diaminopimelate decarboxylase: BKX93_09605, BKX93_10515, BKX93_22135.

[Cobalamin biosynthesis, cobyrinate a,c-diamide => cobalamin (module M00122, complete in this genome)]
1. Cob(II)yrinate a,c diamide <=> Adenosyl cobyrinate a,c diamide. 2 ATP + 2 Cob(II)yrinate a,c diamide + [Reduced NADPH---hemoprotein reductase] <=> 2 Triphosphate + 2 Adenosyl cobyrinate a,c diamide + [Oxidized NADPH---hemoprotein reductase] (R12184, EC 2.5.1.17). Catalysed by cob(I)alamin adenosyltransferase: BKX93_05275; cob(I)alamin adenosyltransferase: BKX93_20945.
2. Adenosyl cobyrinate a,c diamide <=> Adenosyl cobyrinate hexaamide. Adenosyl cobyrinate a,c diamide + 4 L-Glutamine + 4 ATP + 4 H2O <=> Adenosyl cobyrinate hexaamide + 4 L-Glutamate + 4 Orthophosphate + 4 ADP (R05225, EC 6.3.5.10). Catalysed by adenosylcobyric acid synthase: BKX93_21040.
3. Adenosyl cobyrinate hexaamide <=> Adenosyl cobinamide. ATP + Adenosyl cobyrinate hexaamide + (R)-1-Aminopropan-2-ol <=> ADP + Orthophosphate + Adenosyl cobinamide (R07302, EC 6.3.1.10). Catalysed by adenosylcobinamide-phosphate synthase: BKX93_18065, BKX93_21035.
4. Adenosyl cobinamide <=> Adenosyl cobinamide phosphate. Adenosyl cobinamide + ATP <=> Adenosyl cobinamide phosphate + ADP (R05221, EC 2.7.1.156). Catalysed by adenosylcobinamide kinase / adenosylcobinamide-phosphate guanylyltransferase: BKX93_12900. Alternatively: Adenosyl cobinamide + GTP <=> Adenosyl cobinamide phosphate + GDP (R06558, EC 2.7.1.156). Catalysed by adenosylcobinamide kinase / adenosylcobinamide-phosphate guanylyltransferase: BKX93_12900.
* Alternative to steps 3-4: Adenosyl cobyrinate hexaamide <=> Adenosyl cobinamide phosphate. Adenosyl cobyrinate hexaamide + D-1-Aminopropan-2-ol O-phosphate + ATP <=> Adenosyl cobinamide phosphate + ADP + Orthophosphate (R06529, EC 6.3.1.10). Catalysed by adenosylcobinamide-phosphate synthase: BKX93_18065, BKX93_21035.
5. Adenosyl cobinamide phosphate <=> Adenosine-GDP-cobinamide. Adenosyl cobinamide phosphate + GTP <=> Adenosine-GDP-cobinamide + Diphosphate (R05222, EC 2.7.7.62). Catalysed by adenosylcobinamide kinase / adenosylcobinamide-phosphate guanylyltransferase: BKX93_12900.
6. New starting compound: Dimethylbenzimidazole <=> N1-(5-Phospho-alpha-D-ribosyl)-5,6-dimethylbenzimidazole. Nicotinate D-ribonucleotide + Dimethylbenzimidazole <=> Nicotinate + N1-(5-Phospho-alpha-D-ribosyl)-5,6-dimethylbenzimidazole + H+ (R04148, EC 2.4.2.21). Catalysed by nicotinate-nucleotide--dimethylbenzimidazole phosphoribosyltransferase: BKX93_12910.
7. N1-(5-Phospho-alpha-D-ribosyl)-5,6-dimethylbenzimidazole <=> alpha-Ribazole. N1-(5-Phospho-alpha-D-ribosyl)-5,6-dimethylbenzimidazole + H2O <=> alpha-Ribazole + Orthophosphate (R04594, EC 3.1.3.73). Catalysed by alpha-ribazole phosphatase: BKX93_12915.
8. Adenosine-GDP-cobinamide + alpha-Ribazole <=> Cobamide coenzyme. Cobamide coenzyme + GMP <=> Adenosine-GDP-cobinamide + alpha-Ribazole (R05223, EC 2.7.8.26). Catalysed by adenosylcobinamide-GDP ribazoletransferase: BKX93_12920.

[Pimeloyl-ACP biosynthesis, BioC-BioH pathway, malonyl-ACP => pimeloyl-ACP (module M00572, complete in this genome)]
1. Malonyl-[acyl-carrier protein] <=> Malonyl-[acp] methyl ester. S-Adenosyl-L-methionine + Malonyl-[acyl-carrier protein] <=> S-Adenosyl-L-homocysteine + Malonyl-[acp] methyl ester (R09543, EC 2.1.1.197). Catalysed by malonyl-CoA O-methyltransferase: BKX93_15475.
2. Malonyl-[acp] methyl ester <=> 3-Ketoglutaryl-[acp] methyl ester. Malonyl-[acp] methyl ester + Malonyl-[acyl-carrier protein] <=> 3-Ketoglutaryl-[acp] methyl ester + CO2 + Acyl-carrier protein (R10115, EC 2.3.1.179). Catalysed by 3-oxoacyl-[acyl-carrier-protein] synthase II: BKX93_07800, BKX93_17575, BKX93_17580.
3. 3-Ketoglutaryl-[acp] methyl ester <=> 3-Hydroxyglutaryl-[acp] methyl ester. 3-Ketoglutaryl-[acp] methyl ester + NADPH + H+ <=> 3-Hydroxyglutaryl-[acp] methyl ester + NADP+ (R10116, EC 1.1.1.100). Catalysed by 3-oxoacyl-[acyl-carrier protein] reductase: BKX93_03005, fabG, BKX93_08755, BKX93_14925, BKX93_17585.
4. 3-Hydroxyglutaryl-[acp] methyl ester <=> Enoylglutaryl-[acp] methyl ester. 3-Hydroxyglutaryl-[acp] methyl ester <=> Enoylglutaryl-[acp] methyl ester + H2O (R10117, EC 4.2.1.59). Catalysed by 3-hydroxyacyl-[acyl-carrier-protein] dehydratase: BKX93_01000, BKX93_17570.
5. Enoylglutaryl-[acp] methyl ester <=> Glutaryl-[acp] methyl ester. Enoylglutaryl-[acp] methyl ester + NADPH + H+ <=> Glutaryl-[acp] methyl ester + NADP+ (R10118, EC 1.3.1.10). Catalysed by enoyl-[acyl-carrier protein] reductase I: BKX93_09545, BKX93_21090.
6. Glutaryl-[acp] methyl ester <=> 3-Ketopimeloyl-[acp] methyl ester. Glutaryl-[acp] methyl ester + Malonyl-[acyl-carrier protein] <=> 3-Ketopimeloyl-[acp] methyl ester + CO2 + Acyl-carrier protein (R10119, EC 2.3.1.179). Catalysed by 3-oxoacyl-[acyl-carrier-protein] synthase II: BKX93_07800, BKX93_17575, BKX93_17580.
7. 3-Ketopimeloyl-[acp] methyl ester <=> 3-Hydroxypimeloyl-[acp] methyl ester. 3-Ketopimeloyl-[acp] methyl ester + NADPH + H+ <=> 3-Hydroxypimeloyl-[acp] methyl ester + NADP+ (R10120, EC 1.1.1.100). Catalysed by 3-oxoacyl-[acyl-carrier protein] reductase: BKX93_03005, fabG, BKX93_08755, BKX93_14925, BKX93_17585.
8. 3-Hydroxypimeloyl-[acp] methyl ester <=> Enoylpimeloyl-[acp] methyl ester. 3-Hydroxypimeloyl-[acp] methyl ester <=> Enoylpimeloyl-[acp] methyl ester + H2O (R10121, EC 4.2.1.59). Catalysed by 3-hydroxyacyl-[acyl-carrier-protein] dehydratase: BKX93_01000, BKX93_17570.
9. Enoylpimeloyl-[acp] methyl ester <=> Pimeloyl-[acyl-carrier protein] methyl ester. Enoylpimeloyl-[acp] methyl ester + NADPH + H+ <=> Pimeloyl-[acyl-carrier protein] methyl ester + NADP+ (R10122, EC 1.3.1.10). Catalysed by enoyl-[acyl-carrier protein] reductase I: BKX93_09545, BKX93_21090.
10. Pimeloyl-[acyl-carrier protein] methyl ester <=> Pimeloyl-[acyl-carrier protein]. Pimeloyl-[acyl-carrier protein] methyl ester + H2O <=> Pimeloyl-[acyl-carrier protein] + Methanol (R09725, EC 3.1.1.85). Catalysed by pimeloyl-[acyl-carrier protein] methyl ester esterase: BKX93_15470.

[Deoxyribonucleotide biosynthesis, ADP/GDP/CDP/UDP => dATP/dGTP/dCTP/dUTP (module M00053, complete in this genome)]
1. ADP <=> dADP. dADP + Thioredoxin disulfide + H2O <=> Thioredoxin + ADP (R02017, EC 1.17.4.1). Catalysed by ribonucleoside-diphosphate reductase alpha chain: BKX93_01325, BKX93_20255; ribonucleoside-diphosphate reductase beta chain: BKX93_01305.
2. dADP <=> dATP. ATP + dADP <=> ADP + dATP (R01137, EC 2.7.4.6). Catalysed by nucleoside-diphosphate kinase: BKX93_08540.
3. New starting compound: GDP <=> dGDP. dGDP + Thioredoxin disulfide + H2O <=> GDP + Thioredoxin (R02019, EC 1.17.4.1). Catalysed by ribonucleoside-diphosphate reductase alpha chain: BKX93_01325, BKX93_20255; ribonucleoside-diphosphate reductase beta chain: BKX93_01305.
4. dGDP <=> dGTP. ATP + dGDP <=> ADP + dGTP (R01857, EC 2.7.4.6). Catalysed by nucleoside-diphosphate kinase: BKX93_08540.
5. New starting compound: CDP <=> dCDP. dCDP + Thioredoxin disulfide + H2O <=> Thioredoxin + CDP (R02024, EC 1.17.4.1). Catalysed by ribonucleoside-diphosphate reductase alpha chain: BKX93_01325, BKX93_20255; ribonucleoside-diphosphate reductase beta chain: BKX93_01305.
6. dCDP <=> dCTP. ATP + dCDP <=> ADP + dCTP (R02326, EC 2.7.4.6). Catalysed by nucleoside-diphosphate kinase: BKX93_08540.
7. New starting compound: UDP <=> dUDP. dUDP + Thioredoxin disulfide + H2O <=> Thioredoxin + UDP (R02018, EC 1.17.4.1). Catalysed by ribonucleoside-diphosphate reductase alpha chain: BKX93_01325, BKX93_20255; ribonucleoside-diphosphate reductase beta chain: BKX93_01305.
8. dUDP <=> dUTP. ATP + dUDP <=> ADP + dUTP (R02331, EC 2.7.4.6). Catalysed by nucleoside-diphosphate kinase: BKX93_08540.

[Ubiquinone biosynthesis, prokaryotes, chorismate (+ polyprenyl-PP) => ubiquinol (module M00117, complete in this genome)]
1. Chorismate <=> 4-Hydroxybenzoate. 4-Hydroxybenzoate + Pyruvate <=> Chorismate (R01302, EC 4.1.3.40). Catalysed by chorismate lyase: BKX93_08900.
2. 4-Hydroxybenzoate + all-trans-Polyprenyl diphosphate <=> 4-Hydroxy-3-polyprenylbenzoate. all-trans-Polyprenyl diphosphate + 4-Hydroxybenzoate <=> 4-Hydroxy-3-polyprenylbenzoate + Diphosphate (R05000, EC 2.5.1.39). Catalysed by 4-hydroxybenzoate polyprenyltransferase: BKX93_08905.
3. 4-Hydroxy-3-polyprenylbenzoate <=> 2-Polyprenylphenol. 2-Polyprenylphenol + CO2 <=> 4-Hydroxy-3-polyprenylbenzoate (R04985, EC 4.1.1.98). Catalysed by 4-hydroxy-3-polyprenylbenzoate decarboxylase: BKX93_16940; flavin prenyltransferase: BKX93_07415.
4. 2-Polyprenylphenol <=> 2-Polyprenyl-6-hydroxyphenol. 2-Polyprenylphenol + NADPH + H+ + Oxygen <=> 2-Polyprenyl-6-hydroxyphenol + NADP+ + H2O (R08768, EC 1.14.13.240). Catalysed by 2-polyprenylphenol 6-hydroxylase: BKX93_06350.
5. 2-Polyprenyl-6-hydroxyphenol <=> 2-Polyprenyl-6-methoxyphenol. 2-Polyprenyl-6-hydroxyphenol + S-Adenosyl-L-methionine <=> 2-Polyprenyl-6-methoxyphenol + S-Adenosyl-L-homocysteine (R08769, EC 2.1.1.222). Catalysed by 2-polyprenyl-6-hydroxyphenyl methylase / 3-demethylubiquinone-9 3-methyltransferase: BKX93_18250.
6. 2-Polyprenyl-6-methoxyphenol <=> 2-Methoxy-6-all-trans-polyprenyl-1,4-benzoquinol. Reaction R12658.
7. 2-Methoxy-6-all-trans-polyprenyl-1,4-benzoquinol <=> 5-Methoxy-2-methyl-3-(all-trans-polyprenyl)benzene-1,4-diol. S-Adenosyl-L-methionine + 2-Methoxy-6-all-trans-polyprenyl-1,4-benzoquinol <=> S-Adenosyl-L-homocysteine + 5-Methoxy-2-methyl-3-(all-trans-polyprenyl)benzene-1,4-diol (R09737, EC 2.1.1.201). Catalysed by demethylmenaquinone methyltransferase / 2-methoxy-6-polyprenyl-1,4-benzoquinol methylase: BKX93_17995.
8. 5-Methoxy-2-methyl-3-(all-trans-polyprenyl)benzene-1,4-diol <=> 3-Demethylubiquinol. 5-Methoxy-2-methyl-3-(all-trans-polyprenyl)benzene-1,4-diol + Reduced acceptor + Oxygen <=> 3-Demethylubiquinol + Acceptor + H2O (R12067, EC 1.14.99.60). Catalysed by 3-demethoxyubiquinol 3-hydroxylase: ubiF (BKX93_18750); 3-demethoxyubiquinol 3-hydroxylase: BKX93_07590.
9. 3-Demethylubiquinol <=> Ubiquinol. S-Adenosyl-L-methionine + 3-Demethylubiquinol <=> S-Adenosyl-L-homocysteine + Ubiquinol (R12657, EC 2.1.1.64). Catalysed by 2-polyprenyl-6-hydroxyphenyl methylase / 3-demethylubiquinone-9 3-methyltransferase: BKX93_18250.

[Siroheme biosynthesis, glutamyl-tRNA => siroheme (module M00846, complete in this genome)]
1. L-Glutamyl-tRNA(Glu) <=> (S)-4-Amino-5-oxopentanoate. Reaction R04109 (BKX93_15040), as in step 2 of module M00121.
2. (S)-4-Amino-5-oxopentanoate <=> 5-Aminolevulinate. Reaction R02272 (BKX93_15095), as in step 3 of module M00121.
3. 5-Aminolevulinate <=> Porphobilinogen. Reaction R00036 (BKX93_21470), as in step 4 of module M00121.
4. Porphobilinogen <=> Hydroxymethylbilane. Reaction R00084 (BKX93_15165), as in step 5 of module M00121.
5. Hydroxymethylbilane <=> Uroporphyrinogen III. Reaction R03165 (BKX93_15170), as in step 6 of module M00121.
6. Uroporphyrinogen III <=> Precorrin 2. 2 S-Adenosyl-L-methionine + Uroporphyrinogen III <=> 2 S-Adenosyl-L-homocysteine + Precorrin 2 (R03194, EC 2.1.1.107). Catalysed by uroporphyrin-III C-methyltransferase / precorrin-2 dehydrogenase / sirohydrochlorin ferrochelatase: BKX93_10910; uroporphyrin-III C-methyltransferase: BKX93_21005; uroporphyrin-III C-methyltransferase: BKX93_15175.
7. Precorrin 2 <=> Sirohydrochlorin. Precorrin 2 + NAD+ <=> Sirohydrochlorin + NADH + H+ (R03947, EC 1.3.1.76). Catalysed by uroporphyrin-III C-methyltransferase / precorrin-2 dehydrogenase / sirohydrochlorin ferrochelatase: BKX93_10910.
8. Sirohydrochlorin <=> Siroheme. Siroheme + 2 H+ <=> Fe2+ + Sirohydrochlorin (R02864, EC 4.99.1.4). Catalysed by uroporphyrin-III C-methyltransferase / precorrin-2 dehydrogenase / sirohydrochlorin ferrochelatase: BKX93_10910.

[PreQ1 biosynthesis, GTP => 7-Aminomethyl-7-deazaguanine (module M00988, complete in this genome)]
1. GTP <=> Formamidopyrimidine nucleoside triphosphate. Reaction R00428 (BKX93_02365, BKX93_18740), as in step 1 of module M00126.
2. Formamidopyrimidine nucleoside triphosphate <=> 2,5-Diaminopyrimidine nucleoside triphosphate. Reaction R05046 (BKX93_02365, BKX93_18740), as in step 2 of module M00126.
3. 2,5-Diaminopyrimidine nucleoside triphosphate <=> 2,5-Diamino-6-(5'-triphosphoryl-3',4'-trihydroxy-2'-oxopentyl)-amino-4-oxopyrimidine. Reaction R05048 (BKX93_02365, BKX93_18740), as in step 3 of module M00126.
4. 2,5-Diamino-6-(5'-triphosphoryl-3',4'-trihydroxy-2'-oxopentyl)-amino-4-oxopyrimidine <=> 7,8-Dihydroneopterin 3'-triphosphate. Reaction R04639 (BKX93_02365, BKX93_18740), as in step 4 of module M00126.
5. 7,8-Dihydroneopterin 3'-triphosphate <=> 6-Carboxy-5,6,7,8-tetrahydropterin. 7,8-Dihydroneopterin 3'-triphosphate + H2O <=> 6-Carboxy-5,6,7,8-tetrahydropterin + Acetaldehyde + Triphosphate (R09959, EC 4.1.2.50). Catalysed by 6-pyruvoyltetrahydropterin/6-carboxytetrahydropterin synthase: BKX93_08300.
6. 6-Carboxy-5,6,7,8-tetrahydropterin <=> 7-Carboxy-7-carbaguanine. 6-Carboxy-5,6,7,8-tetrahydropterin <=> 7-Carboxy-7-carbaguanine + Ammonia (R10002, EC 4.3.99.3). Catalysed by 7-carboxy-7-deazaguanine synthase: BKX93_08305.
7. 7-Carboxy-7-carbaguanine <=> 7-Cyano-7-carbaguanine. 2 ATP + Ammonia + 7-Carboxy-7-carbaguanine <=> 2 AMP + 2 Diphosphate + 7-Cyano-7-carbaguanine (R09978, EC 6.3.4.20). Catalysed by 7-cyano-7-deazaguanine synthase: BKX93_08295.
8. 7-Cyano-7-carbaguanine <=> 7-Aminomethyl-7-carbaguanine. 7-Aminomethyl-7-carbaguanine + 2 NADP+ <=> 7-Cyano-7-carbaguanine + 2 NADPH + 2 H+ (R07605, EC 1.7.1.13). Catalysed by 7-cyano-7-deazaguanine reductase: BKX93_09575.

[Shikimate pathway, phosphoenolpyruvate + erythrose-4P => chorismate (module M00022, complete in this genome)]
1. Phosphoenolpyruvate + D-Erythrose 4-phosphate <=> 2-Dehydro-3-deoxy-D-arabino-heptonate 7-phosphate. Phosphoenolpyruvate + D-Erythrose 4-phosphate + H2O <=> 2-Dehydro-3-deoxy-D-arabino-heptonate 7-phosphate + Orthophosphate (R01826, EC 2.5.1.54). Catalysed by 3-deoxy-7-phosphoheptulonate synthase: BKX93_14555, BKX93_20555; 3-deoxy-7-phosphoheptulonate synthase: BKX93_02350.
2. 2-Dehydro-3-deoxy-D-arabino-heptonate 7-phosphate <=> 3-Dehydroquinate. 2-Dehydro-3-deoxy-D-arabino-heptonate 7-phosphate <=> 3-Dehydroquinate + Orthophosphate (R03083, EC 4.2.3.4). Catalysed by 3-dehydroquinate synthase: aroB (BKX93_04580), BKX93_10840.
3. 3-Dehydroquinate <=> 3-Dehydroshikimate. 3-Dehydroquinate <=> 3-Dehydroshikimate + H2O (R03084, EC 4.2.1.10). Catalysed by 3-dehydroquinate dehydratase II: BKX93_17980.
4. 3-Dehydroshikimate <=> Shikimate. Shikimate + NADP+ <=> 3-Dehydroshikimate + NADPH + H+ (R02413, EC 1.1.1.25). Catalysed by shikimate dehydrogenase: BKX93_08805.
5. Shikimate <=> Shikimate 3-phosphate. ATP + Shikimate <=> ADP + Shikimate 3-phosphate (R02412, EC 2.7.1.71). Catalysed by shikimate kinase: BKX93_10835.
6. Shikimate 3-phosphate <=> 5-O-(1-Carboxyvinyl)-3-phosphoshikimate. Phosphoenolpyruvate + Shikimate 3-phosphate <=> Orthophosphate + 5-O-(1-Carboxyvinyl)-3-phosphoshikimate (R03460, EC 2.5.1.19). Catalysed by 3-phosphoshikimate 1-carboxyvinyltransferase: BKX93_05945.
7. 5-O-(1-Carboxyvinyl)-3-phosphoshikimate <=> Chorismate. 5-O-(1-Carboxyvinyl)-3-phosphoshikimate <=> Chorismate + Orthophosphate (R01714, EC 4.2.3.5). Catalysed by chorismate synthase: BKX93_19025.

[UDP-MurNAc biosynthesis, Fru-6P => UDP-MurNAc (module M00995, complete in this genome)]
1. D-Fructose 6-phosphate <=> D-Glucosamine 6-phosphate. L-Glutamine + D-Fructose 6-phosphate <=> L-Glutamate + D-Glucosamine 6-phosphate (R00768, EC 2.6.1.16). Catalysed by glutamine---fructose-6-phosphate transaminase (isomerizing): BKX93_11975, BKX93_12555.
2. D-Glucosamine 6-phosphate <=> alpha-D-Glucosamine 1-phosphate. alpha-D-Glucosamine 1-phosphate <=> D-Glucosamine 6-phosphate (R02060, EC 5.4.2.10). Catalysed by phosphoglucosamine mutase: BKX93_09795.
3. alpha-D-Glucosamine 1-phosphate <=> N-Acetyl-alpha-D-glucosamine 1-phosphate. Acetyl-CoA + alpha-D-Glucosamine 1-phosphate <=> CoA + N-Acetyl-alpha-D-glucosamine 1-phosphate (R05332, EC 2.3.1.157). Catalysed by bifunctional UDP-N-acetylglucosamine pyrophosphorylase / glucosamine-1-phosphate N-acetyltransferase: BKX93_06270, BKX93_11985.
4. N-Acetyl-alpha-D-glucosamine 1-phosphate <=> UDP-N-acetyl-alpha-D-glucosamine. UTP + N-Acetyl-alpha-D-glucosamine 1-phosphate <=> Diphosphate + UDP-N-acetyl-alpha-D-glucosamine (R00416, EC 2.7.7.23). Catalysed by bifunctional UDP-N-acetylglucosamine pyrophosphorylase / glucosamine-1-phosphate N-acetyltransferase: BKX93_06270, BKX93_11985.
5. UDP-N-acetyl-alpha-D-glucosamine <=> UDP-N-acetyl-3-(1-carboxyvinyl)-D-glucosamine. Phosphoenolpyruvate + UDP-N-acetyl-alpha-D-glucosamine <=> UDP-N-acetyl-3-(1-carboxyvinyl)-D-glucosamine + Orthophosphate (R00660, EC 2.5.1.7). Catalysed by UDP-N-acetylglucosamine 1-carboxyvinyltransferase: BKX93_13195.
6. UDP-N-acetyl-3-(1-carboxyvinyl)-D-glucosamine <=> UDP-N-acetylmuramate. UDP-N-acetylmuramate + NAD+ <=> UDP-N-acetyl-3-(1-carboxyvinyl)-D-glucosamine + NADH + H+ (R03191, EC 1.3.1.98). Catalysed by UDP-N-acetylmuramate dehydrogenase: BKX93_21135. Alternatively: UDP-N-acetylmuramate + NADP+ <=> UDP-N-acetyl-3-(1-carboxyvinyl)-D-glucosamine + NADPH + H+ (R03192, EC 1.3.1.98). Catalysed by UDP-N-acetylmuramate dehydrogenase: BKX93_21135.

[Methylcitrate cycle (module M00982, complete in this genome)]
1. Oxaloacetate + Propanoyl-CoA <=> 2-Methylcitrate. 2-Methylcitrate + CoA <=> Propanoyl-CoA + Oxaloacetate + H2O (R00931, EC 2.3.3.5). Catalysed by 2-methylcitrate synthase: BKX93_00520.
2. 2-Methylcitrate <=> 2-Methyl-trans-aconitate. 2-Methylcitrate <=> 2-Methyl-trans-aconitate + H2O (R11263, EC 4.2.1.117). Catalysed by 2-methylcitrate dehydratase (2-methyl-trans-aconitate forming): BKX93_00510.
3. 2-Methyl-trans-aconitate <=> (Z)-But-2-ene-1,2,3-tricarboxylate. Reaction R11264.
4. (Z)-But-2-ene-1,2,3-tricarboxylate <=> (2S,3R)-3-Hydroxybutane-1,2,3-tricarboxylate. (2S,3R)-3-Hydroxybutane-1,2,3-tricarboxylate <=> (Z)-But-2-ene-1,2,3-tricarboxylate + H2O (R04425, EC 4.2.1.99). Catalysed by aconitate hydratase 2 / 2-methylisocitrate dehydratase: BKX93_02660; aconitate hydratase A / 2-methylisocitrate dehydratase: BKX93_18700.
5. (2S,3R)-3-Hydroxybutane-1,2,3-tricarboxylate <=> Succinate. (2S,3R)-3-Hydroxybutane-1,2,3-tricarboxylate <=> Pyruvate + Succinate (R00409, EC 4.1.3.30). Catalysed by isocitrate/methylisocitrate lyase: BKX93_21440; methylisocitrate lyase: BKX93_00525.
6. Succinate <=> Fumarate. Reaction R02164 (BKX93_18400, BKX93_18405, BKX93_18395, BKX93_07580, BKX93_07575, BKX93_07570), as in step 8 of module M00009.
7. Fumarate <=> (S)-Malate. Reaction R01082 (BKX93_08135, BKX93_18695), as in step 9 of module M00009.
8. (S)-Malate <=> Oxaloacetate. Reaction R00342 (BKX93_18380), as in step 10 of module M00009.

[Tryptophan biosynthesis, chorismate => tryptophan (module M00023, complete in this genome)]
1. Chorismate <=> Anthranilate. Chorismate + Ammonia <=> Anthranilate + Pyruvate + H2O (R00985, EC 4.1.3.27). Catalysed by anthranilate synthase component I: BKX93_00855; anthranilate synthase component II: BKX93_00840; anthranilate synthase: BKX93_12500. Alternatively: Chorismate + L-Glutamine <=> Anthranilate + Pyruvate + L-Glutamate (R00986, EC 4.1.3.27). Catalysed by anthranilate synthase component I: BKX93_00855; anthranilate synthase component II: BKX93_00840; anthranilate synthase: BKX93_12500.
2. Anthranilate <=> N-(5-Phospho-D-ribosyl)anthranilate. N-(5-Phospho-D-ribosyl)anthranilate + Diphosphate <=> Anthranilate + 5-Phospho-alpha-D-ribose 1-diphosphate (R01073, EC 2.4.2.18). Catalysed by anthranilate phosphoribosyltransferase: BKX93_00830.
3. N-(5-Phospho-D-ribosyl)anthranilate <=> 1-(2-Carboxyphenylamino)-1-deoxy-D-ribulose 5-phosphate (R03509, EC 5.3.1.24). Catalysed by phosphoribosylanthranilate isomerase: BKX93_04335.
4. 1-(2-Carboxyphenylamino)-1-deoxy-D-ribulose 5-phosphate <=> Indoleglycerol phosphate. 1-(2-Carboxyphenylamino)-1-deoxy-D-ribulose 5-phosphate <=> Indoleglycerol phosphate + CO2 + H2O (R03508, EC 4.1.1.48). Catalysed by indole-3-glycerol phosphate synthase: trpC (BKX93_04100).
5. Indoleglycerol phosphate <=> L-Tryptophan. L-Serine + Indoleglycerol phosphate <=> L-Tryptophan + D-Glyceraldehyde 3-phosphate + H2O (R02722, EC 4.2.1.20). Catalysed by tryptophan synthase alpha chain: BKX93_04325; tryptophan synthase beta chain: BKX93_04330.

[Glyoxylate cycle (module M00012, complete in this genome)]
1. Acetyl-CoA + Oxaloacetate <=> Citrate. Reaction R00351 (BKX93_18415, BKX93_00520), as in step 1 of module M00009.
2. Citrate <=> cis-Aconitate. Reaction R01325 (BKX93_02660, BKX93_18700), as in step 2 of module M00009.
3. cis-Aconitate <=> Isocitrate. Reaction R01900 (BKX93_02660, BKX93_18700), as in step 2 of module M00009.
4. Isocitrate <=> Glyoxylate. Isocitrate <=> Succinate + Glyoxylate (R00479, EC 4.1.3.1). Catalysed by isocitrate/methylisocitrate lyase: BKX93_21440.
5. Acetyl-CoA + Glyoxylate <=> (S)-Malate. (S)-Malate + CoA <=> Acetyl-CoA + H2O + Glyoxylate (R00472, EC 2.3.3.9). Catalysed by malate synthase: BKX93_07255.
6. (S)-Malate <=> Oxaloacetate. Reaction R00342 (BKX93_18380), as in step 10 of module M00009.

[Threonine biosynthesis, aspartate => homoserine => threonine (module M00018, complete in this genome)]
1. L-Aspartate <=> 4-Phospho-L-aspartate. Reaction R00480 (BKX93_18150), as in step 1 of module M00016.
2. 4-Phospho-L-aspartate <=> L-Aspartate 4-semialdehyde. Reaction R02291 (BKX93_04355, BKX93_04360), as in step 2 of module M00016.
3. L-Aspartate 4-semialdehyde <=> L-Homoserine. L-Homoserine + NAD+ <=> L-Aspartate 4-semialdehyde + NADH + H+ (R01773, EC 1.1.1.3). Catalysed by homoserine dehydrogenase: BKX93_18030. Alternatively: L-Homoserine + NADP+ <=> L-Aspartate 4-semialdehyde + NADPH + H+ (R01775, EC 1.1.1.3). Catalysed by homoserine dehydrogenase: BKX93_18030.
4. L-Homoserine <=> O-Phospho-L-homoserine. ATP + L-Homoserine <=> ADP + O-Phospho-L-homoserine (R01771, EC 2.7.1.39). Catalysed by homoserine kinase type II: BKX93_11500.
5. O-Phospho-L-homoserine <=> L-Threonine. O-Phospho-L-homoserine + H2O <=> L-Threonine + Orthophosphate (R01466, EC 4.2.3.1). Catalysed by threonine synthase: BKX93_18040.

[Pyrimidine deoxyribonucleotide biosynthesis, UDP => dTTP (module M00938, complete in this genome)]
1. UDP <=> dUDP. Reaction R02018 (BKX93_01325, BKX93_20255, BKX93_01305), as in step 7 of module M00053.
2. dUDP <=> dUTP. Reaction R02331 (BKX93_08540), as in step 8 of module M00053.
3. dUTP <=> dUMP. dUTP + H2O <=> dUMP + Diphosphate (R02100, EC 3.6.1.23). Catalysed by dUTP diphosphatase: BKX93_06140.
4. dUMP <=> dTMP. dUMP + 5,10-Methylenetetrahydrofolate <=> Dihydrofolate + dTMP (R02101, EC 2.1.1.45). Catalysed by thymidylate synthase: BKX93_18235.
5. dTMP <=> dTDP. ATP + dTMP <=> ADP + dTDP (R02094, EC 2.7.4.9). Catalysed by dTMP kinase: BKX93_09455.
6. dTDP <=> dTTP. ATP + dTDP <=> ADP + dTTP (R02093, EC 2.7.4.6). Catalysed by nucleoside-diphosphate kinase: BKX93_08540.

[Guanine ribonucleotide biosynthesis, IMP => GDP,GTP (module M00050, complete in this genome)]
1. IMP <=> Xanthosine 5'-phosphate. IMP + NAD+ + H2O <=> Xanthosine 5'-phosphate + NADH + H+ (R01130, EC 1.1.1.205). Catalysed by IMP dehydrogenase: BKX93_19430.
2. Xanthosine 5'-phosphate <=> GMP. ATP + Xanthosine 5'-phosphate + Ammonia <=> AMP + Diphosphate + GMP (R01230, EC 6.3.5.2). Catalysed by GMP synthase (glutamine-hydrolysing): BKX93_08060, BKX93_09560. Alternatively: ATP + Xanthosine 5'-phosphate + L-Glutamine + H2O <=> AMP + Diphosphate + GMP + L-Glutamate (R01231, EC 6.3.5.2). Catalysed by GMP synthase (glutamine-hydrolysing): BKX93_08060, BKX93_09560.
3. GMP <=> GDP. ATP + GMP <=> ADP + GDP (R00332, EC 2.7.4.8). Catalysed by guanylate kinase: BKX93_09675.
4. GDP <=> GTP. ATP + GDP <=> ADP + GTP (R00330, EC 2.7.4.6). Catalysed by nucleoside-diphosphate kinase: BKX93_08540.

[Pyrimidine ribonucleotide biosynthesis, UMP => UDP/UTP,CDP/CTP (module M00052, complete in this genome)]
1. UMP <=> UDP. ATP + UMP <=> ADP + UDP (R00158, EC 2.7.4.22). Catalysed by uridylate kinase: BKX93_00955.
2. UDP <=> UTP. ATP + UDP <=> ADP + UTP (R00156, EC 2.7.4.6). Catalysed by nucleoside-diphosphate kinase: BKX93_08540.
3. UTP <=> CTP. ATP + UTP + Ammonia <=> ADP + Orthophosphate + CTP (R00571, EC 6.3.4.2). Catalysed by CTP synthase: BKX93_08020. Alternatively: ATP + UTP + L-Glutamine + H2O <=> ADP + Orthophosphate + CTP + L-Glutamate (R00573, EC 6.3.4.2). Catalysed by CTP synthase: BKX93_08020.
4. CTP <=> CDP. ATP + CDP <=> ADP + CTP (R00570, EC 2.7.4.6). Catalysed by nucleoside-diphosphate kinase: BKX93_08540.

[ADP-LDmanHep biosynthesis, sedoheptulose-7P => ADP-LDmanHep (module M00064, complete in this genome)]
1. Sedoheptulose 7-phosphate <=> D-glycero-beta-D-manno-Heptose 7-phosphate (R05645, EC 5.3.1.28). Catalysed by D-sedoheptulose 7-phosphate isomerase: BKX93_12085, BKX93_13650.
2. D-glycero-beta-D-manno-Heptose 7-phosphate <=> D-glycero-beta-D-manno-Heptose 1,7-bisphosphate. ATP + D-glycero-beta-D-manno-Heptose 7-phosphate <=> ADP + D-glycero-beta-D-manno-Heptose 1,7-bisphosphate (R05646, EC 2.7.1.167). Catalysed by D-glycero-beta-D-manno-heptose-7-phosphate kinase: BKX93_05905.
3. D-glycero-beta-D-manno-Heptose 1,7-bisphosphate <=> D-glycero-beta-D-manno-Heptose 1-phosphate. D-glycero-beta-D-manno-Heptose 1,7-bisphosphate + H2O <=> D-glycero-beta-D-manno-Heptose 1-phosphate + Orthophosphate (R05647, EC 3.1.3.82). Catalysed by D-glycero-D-manno-heptose 1,7-bisphosphate phosphatase: BKX93_21515.
4. D-glycero-beta-D-manno-Heptose 1-phosphate <=> ADP-D-glycero-beta-D-manno-heptose. ATP + D-glycero-beta-D-manno-Heptose 1-phosphate <=> Diphosphate + ADP-D-glycero-beta-D-manno-heptose (R05644, EC 2.7.7.70). Catalysed by D-glycero-beta-D-manno-heptose 1-phosphate adenylyltransferase: BKX93_12945.
5. ADP-D-glycero-beta-D-manno-heptose <=> ADP-L-glycero-beta-D-manno-heptose (R05176, EC 5.1.3.20). Catalysed by ADP-L-glycero-D-manno-heptose 6-epimerase: BKX93_05895.

[Tyrosine degradation, tyrosine => homogentisate (module M00044, complete in this genome)]
1. L-Tyrosine <=> 3-(4-Hydroxyphenyl)pyruvate. L-Tyrosine + 2-Oxoglutarate <=> 3-(4-Hydroxyphenyl)pyruvate + L-Glutamate (R00734, EC 2.6.1.57, 2.6.1.9). Catalysed by histidinol-phosphate aminotransferase: BKX93_12285, BKX93_15235; aromatic-amino-acid transaminase: BKX93_02470, BKX93_13780.
2. 3-(4-Hydroxyphenyl)pyruvate <=> Homogentisate. 3-(4-Hydroxyphenyl)pyruvate + Oxygen <=> Homogentisate + CO2 (R02521, EC 1.13.11.27). Catalysed by 4-hydroxyphenylpyruvate dioxygenase: BKX93_17890.
3. Homogentisate <=> 4-Maleylacetoacetate. Homogentisate + Oxygen <=> 4-Maleylacetoacetate (R02519, EC 1.13.11.5). Catalysed by homogentisate 1,2-dioxygenase: BKX93_17895.
4. 4-Maleylacetoacetate <=> 4-Fumarylacetoacetate (R03181, EC 5.2.1.2). Catalysed by maleylacetoacetate isomerase: BKX93_17905.
5. 4-Fumarylacetoacetate <=> Acetoacetate + Fumarate. Acetoacetate + Fumarate <=> 4-Fumarylacetoacetate + H2O (R01364, EC 3.7.1.2). Catalysed by fumarylacetoacetate (FAA) hydrolase: BKX93_17900.

[NAD biosynthesis, aspartate => quinolinate => NAD (module M00115, complete in this genome)]
1. L-Aspartate <=> Iminoaspartate. L-Aspartate + Oxygen <=> Iminoaspartate + Hydrogen peroxide (R00481, EC 1.4.3.16). Catalysed by L-aspartate oxidase: BKX93_10430.
2. Iminoaspartate <=> Quinolinate. Quinolinate + 2 H2O + Orthophosphate <=> Iminoaspartate + Glycerone phosphate (R04292, EC 2.5.1.72). Catalysed by quinolinate synthase: BKX93_09240.
3. Quinolinate <=> Nicotinate D-ribonucleotide. Nicotinate D-ribonucleotide + Diphosphate + CO2 <=> Quinolinate + 5-Phospho-alpha-D-ribose 1-diphosphate (R03348, EC 2.4.2.19). Catalysed by nicotinate-nucleotide pyrophosphorylase (carboxylating): BKX93_21115.
4. Nicotinate D-ribonucleotide <=> Deamino-NAD+. ATP + Nicotinate D-ribonucleotide <=> Diphosphate + Deamino-NAD+ (R03005, EC 2.7.7.18). Catalysed by nicotinate-nucleotide adenylyltransferase: BKX93_12785.
5. Deamino-NAD+ <=> NAD+. ATP + Deamino-NAD+ + L-Glutamine + H2O <=> AMP + Diphosphate + NAD+ + L-Glutamate (R00257, EC 6.3.5.1). Catalysed by NAD+ synthase (glutamine-hydrolysing): BKX93_21300.

[Pentose phosphate pathway, non-oxidative phase, fructose-6P => ribose-5P (module M00007, complete in this genome)]
1. D-Fructose 6-phosphate + D-Glyceraldehyde 3-phosphate <=> D-Erythrose 4-phosphate + D-Xylulose 5-phosphate (R01067, EC 2.2.1.1). Catalysed by transketolase: BKX93_14465.
2. D-Erythrose 4-phosphate + D-Fructose 6-phosphate <=> Sedoheptulose 7-phosphate + D-Glyceraldehyde 3-phosphate. Sedoheptulose 7-phosphate + D-Glyceraldehyde 3-phosphate <=> D-Erythrose 4-phosphate + D-Fructose 6-phosphate (R08575, EC 2.2.1.2). Catalysed by transaldolase: BKX93_12520.
